AGORA2 Escherichia coli STEC MHI813: genome-scale metabolic model of Escherichia coli STEC MHI813 (version 2.01)
AGORA2 reconstructs the metabolism of human-associated microbes: drafts from KBase/ModelSEED refined with the DEMETER pipeline (Heinken et al. 2023, PMID 36658342).

The model has 3139 reactions, 2571 metabolites and 916 genes. Metabolites by compartment: cytosol 1487, extracellular space 542, periplasm 542.

Subsystems (reactions, genes):
- Transport, periplasmatic: 1115, 0
- Exchange/demand reaction: 564, 102
- Glycerophospholipid metabolism: 190, 30
- Drug metabolism: 185, 4
- Fatty acid synthesis: 126, 11
- Nucleotide interconversion: 77, 48
- Cell wall biosynthesis: 37, 24
- Reactions with no subsystem: 36, 14
- Arginine and proline metabolism: 35, 29
- Glycolysis/gluconeogenesis: 33, 40
- Lipopolysaccharide biosynthesis: 30, 22
- Valine, leucine, and isoleucine metabolism: 29, 28
- Ubiquinone and other terpenoid-quinone biosynthesis: 28, 17
- Pentose phosphate pathway: 27, 24
- Citric acid cycle: 25, 34
- Phenylalanine metabolism: 25, 28
- Pyruvate metabolism: 24, 36
- Folate metabolism: 24, 19
- Pyrimidine synthesis: 23, 17
- Glycine, serine, alanine, and threonine metabolism: 22, 26
- Methionine and cysteine metabolism: 20, 23
- Vitamin B12 metabolism: 20, 13
- Starch and sucrose metabolism: 20, 15
- Fructose and mannose metabolism: 19, 21
- Peptide metabolism: 18, 8
- NAD metabolism: 18, 17
- Biotin metabolism: 17, 9
- Glyoxylate and dicarboxylate metabolism: 17, 23
- Pentose and glucuronate interconversions: 16, 16
- Terpenoid backbone biosynthesis: 16, 9
- Lysine metabolism: 15, 13
- Purine catabolism: 15, 17
- Thiamine metabolism: 14, 14
- Vitamin B2 metabolism: 14, 14
- Vitamin B6 metabolism: 13, 13
- Aminosugar metabolism: 13, 12
- Purine synthesis: 13, 12
- Histidine metabolism: 13, 10
- CoA synthesis: 12, 11
- Pyrimidine catabolism: 12, 8
- Propanoate metabolism: 11, 13
- Glutamate metabolism: 11, 17
- Tryptophan metabolism: 11, 12
- Fatty acid oxidation: 10, 10
- Alanine and aspartate metabolism: 10, 15
- Butanoate metabolism: 8, 7
- Glutathione metabolism: 8, 13
- Sulfur metabolism: 8, 10
- Heme synthesis: 8, 7
- Galactose metabolism: 8, 8
- Urea cycle: 7, 9
- Ascorbate and aldarate metabolism: 6, 4
- Nitrogen metabolism: 6, 3
- Tyrosine metabolism: 5, 9
- Unassigned: 5, 4
- Nucleotide salvage pathway: 4, 4
- Others: 4, 4
- Cholesterol metabolism: 4, 3
- Bile acid metabolism: 3, 0
- Tetrahydrobiopterin metabolism: 3, 2
- Plant polysaccharide degradation: 3, 1
- Inositol phosphate metabolism: 3, 1
- ROS detoxification: 3, 6
- Aminobenzoate degradation: 2, 2
- Beta-alanine metabolism: 2, 2
- Biosynthesis of siderophore group nonribosomal peptides: 2, 2
- Nucleotide sugar metabolism: 2, 4
- tRNA Charging: 2, 2
- Carbon fixation pathways in prokaryotes: 1, 2
- Benzoate degradation: 1, 0
- Methane metabolism: 1, 1
- Transport, extracellular: 1, 0
- Heparan sulfate degradation: 1, 1
- Miscellaneous: 1, 2
- Squalene and cholesterol synthesis: 1, 1
- Oxidative phosphorylation: 1, 1
- Selenoamino acid metabolism: 1, 1
- Naphthalene degradation: 1, 1